Pathway: alpha-Linolenic acid metabolism - Bradyrhizobium sp. CCGE-LA001
KEGG pathway brc00592
Organism: Bradyrhizobium sp. CCGE-LA001 (Prokaryotes > Bacteria > Alphaproteobacteria > Bradyrhizobium)
Projected from a reference pathway through KEGG orthologs, so not all of it need apply to this organism.
Only part of this genome's gene assignments is listed here.
Class: Metabolism > Lipid metabolism

## Reactions
- 3-Oxo-OPC8-CoA => OPC6-CoA. OPC6-CoA + Acetyl-CoA <=> CoA + 3-Oxo-OPC8-CoA (R07891, EC 2.3.1.16). Catalysed by acetyl-CoA acyltransferase: BCCGELA001_05115, BCCGELA001_06900, BCCGELA001_11835, BCCGELA001_29525, BCCGELA001_32880.
- 3-Oxo-OPC6-CoA => OPC4-CoA. OPC4-CoA + Acetyl-CoA <=> CoA + 3-Oxo-OPC6-CoA (R07895, EC 2.3.1.16). Catalysed by acetyl-CoA acyltransferase: BCCGELA001_05115, BCCGELA001_06900, BCCGELA001_11835, BCCGELA001_29525, BCCGELA001_32880.
- 3-Oxo-OPC4-CoA => (+)-7-Isojasmonic acid CoA. (+)-7-Isojasmonic acid CoA + Acetyl-CoA <=> CoA + 3-Oxo-OPC4-CoA (R07899, EC 2.3.1.16). Catalysed by acetyl-CoA acyltransferase: BCCGELA001_05115, BCCGELA001_06900, BCCGELA001_11835, BCCGELA001_29525, BCCGELA001_32880.
